# Degradation of aromatic compounds - Litorimonas sp. RW-G-Af-16
KEGG pathway lij01220
Organism: Litorimonas sp. RW-G-Af-16 (Prokaryotes > Bacteria > Alphaproteobacteria > Litorimonas)
Genes are placed on KEGG's reference pathway by orthology. The organism may not use every step.
Only part of this genome's gene assignments is listed here.
Class: Pathway map

Microorganisms are known to be capable of degrading diverse chemical substances including man-made chemicals in the environment that are mostly aromatic compounds. This diagram illustrates combination patterns of reaction modules for biodegradation of aromatic compounds, consisting of three main types of ring dihydroxylation modules, followed by meta- or ortho-cleavage modules, together with an optional preprocessing module for converting methyl group to carboxyl group on the aromatic ring.

## Reactions
1-Hydroxymethylnaphthalene => 1-Naphthaldehyde. 1-Hydroxymethylnaphthalene + NAD+ <=> 1-Naphthaldehyde + NADH + H+ (R06917, EC 1.1.1.1). Catalysed by S-(hydroxymethyl)glutathione dehydrogenase / alcohol dehydrogenase: ACJ3XI_10870.
(2-Naphthyl)methanol => 2-Naphthaldehyde. (2-Naphthyl)methanol + NAD+ <=> 2-Naphthaldehyde + NADH + H+ (R06927, EC 1.1.1.1). Catalysed by S-(hydroxymethyl)glutathione dehydrogenase / alcohol dehydrogenase: ACJ3XI_10870.
